A KEGG organism pathway
Organism: Burkholderia multivorans ATCC 17616 (JGI) (Prokaryotes > Bacteria > Betaproteobacteria > Burkholderia)
Genes are placed on KEGG's reference pathway by orthology. The organism may not use every step.

[Reactions]
- O-1-Alk-1-enyl-2-acyl-sn-glycero-3-phosphoethanolamine => 1-Alkenyl-2-acylglycerol. O-1-Alk-1-enyl-2-acyl-sn-glycero-3-phosphoethanolamine + H2O <=> 1-Alkenyl-2-acylglycerol + Ethanolamine phosphate (R07381, EC 3.1.4.3). Catalysed by phospholipase C: Bmul_3271, Bmul_4272, Bmul_6095, Bmul_2951, Bmul_2139.
- Acylglycerone phosphate => O-Alkylglycerone phosphate. Acylglycerone phosphate + Long-chain alcohol <=> O-Alkylglycerone phosphate + Long-chain acid anion (R04311, EC 2.5.1.26). Catalysed by alkyldihydroxyacetonephosphate synthase: Bmul_4576.

Name of this pathway: Ether lipid metabolism - Burkholderia multivorans ATCC 17616 (JGI)
KEGG pathway bmu00565
Class: Metabolism > Lipid metabolism
